Path2Models BMID000000141916: Lipopolysaccharide biosynthesis
Organism: Neisseria meningitidis serogroup A / serotype 4A (strain Z2491)
18 reactions and 26 genes.
The model assigns no subsystems; reactions are grouped by the KEGG pathway of their KEGG reaction, so a group may be only a fragment of its pathway. Arrows are two-way because the pipeline did not curate directions.

1. D-glycero-beta-D-manno-heptose-7-phosphate aldose-ketose-isomerase (MNXR4759_i), EC 5.3.1.28
   sedoheptulose 7-phosphate(2-) ⇌ D-glycero-beta-D-manno-heptose 7-phosphate  (intracellular)
   Genes: NMA0340

2. D-glycero-beta-D-manno-heptose 1,7-bisphosphate 7-phosphohydrolase (MNXR2786_i), EC 3.1.3.82
   D-glycero-beta-D-manno-heptose 1,7-bisphosphate + H2O ⇌ D-glycero-beta-D-manno-heptose 1-phosphate + phosphate  (intracellular)
   Genes: NMA0405 or MetaCyc_GI3Q_384_MONOMER

3. ATP:D-glycero-beta-D-manno-heptose 1-phosphate adenylyltransferase (MNXR55602_i), EC 2.7.7.70
   H(+) + D-glycero-beta-D-manno-heptose 1-phosphate + ATP ⇌ diphosphate(3-) + ADP-D-glycero-D-manno-heptose(2-)  (intracellular)

4. ADP-D-glycero-D-manno-heptose 6-epimerase (MNXR55011_i), EC 5.1.3.20
   ADP-D-glycero-D-manno-heptose(2-) ⇌ ADP-L-glycero-beta-D-manno-heptose  (intracellular)
   Genes: NMA1037 or MetaCyc_GI3Q_960_MONOMER

5. CTP:3-deoxy-D-manno-octulosonate cytidylyltransferase (MNXR3174_i), EC 2.7.7.38
   H(+) + diphosphate(3-) + CMP-3-deoxy-D-manno-octulosonate ⇌ CTP(3-) + 3-deoxy-D-manno-octulosonate  (intracellular)
   Genes: NMA0875 or MetaCyc_GI3Q_809_MONOMER

6. 3-Deoxy-D-manno-octulosonate-8-phosphate 8-phosphohydrolase (MNXR3175_i), EC 3.1.3.45
   phosphate + 3-deoxy-D-manno-octulosonate ⇌ 8-phosphonato-3-deoxy-D-manno-oct-2-ulosonate(3-) + H2O  (intracellular)
   Genes: NMA2134

7. phosphoenolpyruvate:D-arabinose-5-phosphate C-(1-carboxyvinyl)transferase (phosphate-hydrolysing, 2-carboxy-2-oxoethyl-forming) (MNXR3176_i), EC 2.5.1.55, 4.1.2.16
   D-arabinose 5-phosphate + H2O + phosphoenolpyruvate ⇌ 8-phosphonato-3-deoxy-D-manno-oct-2-ulosonate(3-) + phosphate  (intracellular)
   Genes: NMA1493 or MetaCyc_GI3Q_1359_MONOMER

8. R05146 (MNXR37169_i), EC 2.3.1.-
   (KDO)2-(lauroyl)-lipid IVA + holo-[acyl-carrier protein] ⇌ a dodecanoyl-[acp] + (KDO)2-lipid IVA  (intracellular)
   Genes: NMA0662 or NMA1630 or MetaCyc_GI3Q_621_MONOMER or MetaCyc_GI3Q_1480_MONOMER

9. CMP-3-deoxy-D-manno-oct-2-ulosonate:(KDO)-lipid IVA 3-deoxy-D-manno-oct-2-ulosonate transferase (MNXR3620_i), EC 2.4.99.13
   H(+) + CMP + (KDO)2-lipid IVA ⇌ (KDO)-lipid IVA + CMP-3-deoxy-D-manno-octulosonate  (intracellular)
   Genes: NMA0261

10. CMP-3-deoxy-D-manno-oct-2-ulosonate:lipid IVA 3-deoxy-D-manno-oct-2-ulosonate transferase (MNXR3619_i), EC 2.4.99.12
   H(+) + (KDO)-lipid IVA + CMP ⇌ lipid IVA(4-) + CMP-3-deoxy-D-manno-octulosonate  (intracellular)
   Genes: NMA0261 or MetaCyc_GI3Q_253_MONOMER

11. ATP:2,3,2',3'-tetrakis(3-hydroxytetradecanoyl)-D-glucosaminyl-beta-D-1,6-glucosaminyl-alpha-phosphate 4-O'-phosphotransferase (MNXR5010_i), EC 2.7.1.130
   H(+) + lipid IVA(4-) + ADP ⇌ lipid A disaccharide + ATP  (intracellular)
   Genes: NMA0872 or MetaCyc_GI3Q_806_MONOMER

12. UDP-2,3-bis(3-hydroxytetradecanoyl)glucosamine:2,3-bis-(3-hydroxytetradecanoyl)-alpha-D-glucosaminyl-1-phosphate 2,3-bis(3-hydroxytetradecanoyl)-glucosaminyltransferase (MNXR55674_i), EC 2.4.1.182
   H(+) + lipid A disaccharide + UDP ⇌ UDP-2,3-bis(3-hydroxytetradecanoyl)-D-glucosamine(2-) + lipid X(2-)  (intracellular)
   Genes: NMA0069 or MetaCyc_GI3Q_63_MONOMER

13. UDP-2,3-bis[(3R)-3-hydroxymyristoyl]-alpha-D-glucosamine 2,3-bis[(3R)-3-hydroxymyristoyl]-beta-D-glucosaminyl 1-phosphate phosphohydrolase (MNXR5314_i), EC 3.6.1.54
   2 H(+) + lipid X(2-) + UMP(2-) ⇌ UDP-2,3-bis(3-hydroxytetradecanoyl)-D-glucosamine(2-) + H2O  (intracellular)
   Genes: NMA0723 or MetaCyc_GI3Q_675_MONOMER

14. (3R)-3-hydroxymyristoyl-[acyl-carrier protein]:UDP-3-O-[(3R)-3-hydroxymyristoyl]-alpha-D-glucosamine N-acetyltransferase (MNXR36061_i), EC 2.3.1.191
   UDP-2,3-bis(3-hydroxytetradecanoyl)-D-glucosamine(2-) + holo-[acyl-carrier protein] ⇌ (3R)-3-Hydroxytetradecanoyl-[acyl-carrier protein] + UDP-3-O-[(3R)-3-hydroxytetradecanoyl]-D-glucosamine(1-)  (intracellular)
   Genes: NMA0087

15. (R)-3-Hydroxytetradecanoly-[acyl-carrier-protein]:UDP-N-acetyl-glucosamine 3-O-(3-hydroxytetradecanoyl)transferase (MNXR36064_i), EC 2.3.1.129
   UDP-3-O-[(3R)-3-hydroxytetradecanoyl]-N-acetyl-alpha-D-glucosamine + holo-[acyl-carrier protein] ⇌ (3R)-3-Hydroxytetradecanoyl-[acyl-carrier protein] + UDP-N-acetyl-alpha-D-glucosamine(2-)  (intracellular)
   Genes: NMA0090

16. UDP-3-O-[(3R)-3-hydroxymyristoyl]-N-acetylglucosamine amidohydrolase (MNXR56025_i), EC 3.5.1.108
   H2O + UDP-3-O-[(3R)-3-hydroxytetradecanoyl]-N-acetyl-alpha-D-glucosamine ⇌ UDP-3-O-[(3R)-3-hydroxytetradecanoyl]-D-glucosamine(1-) + acetate  (intracellular)
   Genes: NMA0263 or MetaCyc_GI3Q_255_MONOMER

17. D-glycero-alpha-D-manno-heptose 1,7-bisphosphate 7-phosphohydrolase (MNXR9056_i), EC 3.1.3.83
   H2O + D-glycero-alpha-D-manno-heptose 1,7-bisphosphate ⇌ D-glycero-alpha-D-manno-heptose 1-phosphate + phosphate  (intracellular)
   Genes: NMA0405

18. D-glycero-alpha-D-manno-heptose 7-phosphate aldose-ketose-isomerase (MNXR19003_i), EC 5.3.1.28
   sedoheptulose 7-phosphate(2-) ⇌ D-glycero-alpha-D-manno-heptose 7-phosphate  (intracellular)
   Genes: NMA0340